Pyruvate metabolism - Cedecea neteri ND14a
KEGG pathway cen00620
Organism: Cedecea neteri ND14a (Prokaryotes > Bacteria > Enterobacteria > Cedecea)
Derived from the reference map by orthology, which does not show that the pathway is active here.
Class: Metabolism > Carbohydrate metabolism

## Pyruvate oxidation, pyruvate => acetyl-CoA (module M00307, complete in this genome)
1. Pyruvate + Thiamin diphosphate => 2-(alpha-Hydroxyethyl)thiamine diphosphate. Pyruvate + Thiamin diphosphate <=> 2-(alpha-Hydroxyethyl)thiamine diphosphate + CO2 (R00014, EC 1.2.4.1). Catalysed by pyruvate dehydrogenase E1 component: aceE (LH86_09115).
2. 2-(alpha-Hydroxyethyl)thiamine diphosphate + Enzyme N6-(lipoyl)lysine <=> [Dihydrolipoyllysine-residue acetyltransferase] S-acetyldihydrolipoyllysine + Thiamin diphosphate (R03270, EC 1.2.4.1). Catalysed by pyruvate dehydrogenase E1 component: aceE.
3. [Dihydrolipoyllysine-residue acetyltransferase] S-acetyldihydrolipoyllysine <=> Acetyl-CoA + Enzyme N6-(dihydrolipoyl)lysine. Acetyl-CoA + Enzyme N6-(dihydrolipoyl)lysine <=> CoA + [Dihydrolipoyllysine-residue acetyltransferase] S-acetyldihydrolipoyllysine (R02569, EC 2.3.1.12). Catalysed by pyruvate dehydrogenase E2 component (dihydrolipoyllysine-residue acetyltransferase): aceF (LH86_09120).
* Alternative to steps 1-3: Pyruvate => Acetyl-CoA. Pyruvate + CoA + NAD+ <=> Acetyl-CoA + CO2 + NADH + H+ (R00209, EC 1.2.1.104). Catalysed by pyruvate dehydrogenase E1 component: aceE; dihydrolipoyl dehydrogenase: LH86_09125; pyruvate dehydrogenase E2 component (dihydrolipoyllysine-residue acetyltransferase): aceF. Alternatively: 2 Reduced ferredoxin + Acetyl-CoA + CO2 + 2 H+ <=> 2 Oxidized ferredoxin + Pyruvate + CoA (R01196, EC 1.2.7.1). Catalysed by pyruvate-ferredoxin/flavodoxin oxidoreductase: LH86_15360. Alternatively: Pyruvate + CoA + Oxidized flavodoxin <=> Acetyl-CoA + CO2 + Reduced flavodoxin (R10866, EC 1.2.8.1). Catalysed by pyruvate-ferredoxin/flavodoxin oxidoreductase: LH86_15360.
4. Enzyme N6-(dihydrolipoyl)lysine <=> Enzyme N6-(lipoyl)lysine. Enzyme N6-(dihydrolipoyl)lysine + NAD+ <=> Enzyme N6-(lipoyl)lysine + NADH + H+ (R07618, EC 1.8.1.4). Catalysed by dihydrolipoyl dehydrogenase: LH86_09125.

## Phosphate acetyltransferase-acetate kinase pathway, acetyl-CoA => acetate (module M00579, complete in this genome)
1. Acetyl-CoA <=> Acetyl phosphate. Acetyl-CoA + Orthophosphate <=> CoA + Acetyl phosphate (R00230, EC 2.3.1.8). Catalysed by phosphate acetyltransferase: LH86_20245.
2. Acetyl phosphate <=> Acetate. ATP + Acetate <=> ADP + Acetyl phosphate (R00315, EC 2.7.2.1). Catalysed by acetate kinase: LH86_20240.

## CAM (Crassulacean acid metabolism), dark (module M00168, complete in this genome)
1. Phosphoenolpyruvate + CO2 => Oxaloacetate. Orthophosphate + Oxaloacetate <=> H2O + Phosphoenolpyruvate + CO2 (R00345, EC 4.1.1.31). Catalysed by phosphoenolpyruvate carboxylase: LH86_05760.
2. Oxaloacetate <=> (S)-Malate. (S)-Malate + NAD+ <=> Oxaloacetate + NADH + H+ (R00342, EC 1.1.1.37). Catalysed by malate dehydrogenase: LH86_03030.

## Further reactions
* (S)-Malate <=> Pyruvate + CO2. (S)-Malate + NADP+ <=> Pyruvate + CO2 + NADPH + H+ (R00216, EC 1.1.1.40). Catalysed by malate dehydrogenase (oxaloacetate-decarboxylating)(NADP+): LH86_20910.
* Pyruvate <=> Phosphoenolpyruvate. ATP + Pyruvate + H2O <=> AMP + Phosphoenolpyruvate + Orthophosphate (R00199, EC 2.7.9.2). Catalysed by pyruvate, water dikinase: LH86_13920.
* Phosphoenolpyruvate => Pyruvate. ATP + Pyruvate <=> ADP + Phosphoenolpyruvate (R00200, EC 2.7.1.40). Catalysed by pyruvate kinase: LH86_14005, LH86_18030.
* Acetyl phosphate => Acetate. Acetyl phosphate + H2O <=> Acetate + Orthophosphate (R00317, EC 3.6.1.7). Catalysed by acylphosphatase: LH86_12430.
* Acetyl-CoA + Formate <=> Pyruvate. Acetyl-CoA + Formate <=> CoA + Pyruvate (R00212, EC 2.3.1.54). Catalysed by formate C-acetyltransferase: LH86_01765, LH86_12135.
* Acetate <=> Acetyl adenylate. ATP + Acetate <=> Diphosphate + Acetyl adenylate (R00316, EC 6.2.1.1). Catalysed by acetyl-CoA synthetase: LH86_06830.
* Acetyl adenylate <=> Acetyl-CoA. Acetyl adenylate + CoA <=> AMP + Acetyl-CoA (R00236, EC 6.2.1.1). Catalysed by acetyl-CoA synthetase: LH86_06830.
* Acetyl-CoA => (S)-Malate. (S)-Malate + CoA <=> Acetyl-CoA + H2O + Glyoxylate (R00472, EC 2.3.3.9). Catalysed by malate synthase: LH86_06465.
* (S)-Malate <=> Pyruvate. (S)-Malate + NAD+ <=> Pyruvate + CO2 + NADH + H+ (R00214, EC 1.1.1.38). Catalysed by malate dehydrogenase (oxaloacetate-decarboxylating): LH86_16025.
* Pyruvate => Acetate. Pyruvate + Ubiquinone + H2O <=> Acetate + Ubiquinol + CO2 (R03145, EC 1.2.5.1). Catalysed by pyruvate dehydrogenase (quinone): LH86_11995.
* Acetyl-CoA => Malonyl-CoA. ATP + Acetyl-CoA + HCO3- <=> ADP + Orthophosphate + Malonyl-CoA (R00742, EC 6.4.1.2). Catalysed by acetyl-CoA carboxylase, biotin carboxylase subunit: LH86_03145; acetyl-CoA carboxylase carboxyl transferase subunit alpha: LH86_09405; acetyl-CoA carboxylase carboxyl transferase subunit beta: LH86_20390; acetyl-CoA carboxylase biotin carboxyl carrier protein: LH86_03140.
* Acetyl-CoA => alpha-Isopropylmalate. alpha-Isopropylmalate + CoA <=> Acetyl-CoA + 3-Methyl-2-oxobutanoic acid + H2O (R01213, EC 2.3.3.13). Catalysed by 2-isopropylmalate synthase: LH86_08930.
* Pyruvate <=> (R)-Lactate. (R)-Lactate + Quinone <=> Pyruvate + Hydroquinone (R11591, EC 1.1.5.12). Catalysed by D-lactate dehydrogenase (quinone): LH86_11505.
* (R)-Lactate <=> Pyruvate. (R)-Lactate + NAD+ <=> Pyruvate + NADH + H+ (R00704, EC 1.1.1.28). Catalysed by D-lactate dehydrogenase (quinone): LH86_11505; D-lactate dehydrogenase: LH86_15375.
* Oxaloacetate <=> Phosphoenolpyruvate. ATP + Oxaloacetate <=> ADP + Phosphoenolpyruvate + CO2 (R00341, EC 4.1.1.49). Catalysed by phosphoenolpyruvate carboxykinase (ATP): LH86_03770.
* Phosphoenolpyruvate => Pyruvate. Nucleoside triphosphate + Pyruvate <=> NDP + Phosphoenolpyruvate (R02320, EC 2.7.1.40). Catalysed by pyruvate kinase: LH86_14005, LH86_18030.
* (S)-Malate <=> Fumarate. (S)-Malate <=> Fumarate + H2O (R01082, EC 4.2.1.2). Catalysed by fumarate hydratase D: LH86_13410; fumarate hydratase, class I: LH86_09885, LH86_14365; fumarate hydratase, class II: fumC (LH86_14370).
* Fumarate => Succinate. Quinone + Succinate <=> Hydroquinone + Fumarate (R02164, EC 1.3.5.1). Catalysed by succinate dehydrogenase flavoprotein subunit: LH86_07245; succinate dehydrogenase iron-sulfur subunit: LH86_07240; succinate dehydrogenase subunit C: LH86_07235; succinate dehydrogenase subunit D: LH86_07230.
* (S)-Malate <=> Oxaloacetate. (S)-Malate + FAD <=> Oxaloacetate + FADH2 (R01257, EC 1.1.5.4). Catalysed by malate dehydrogenase (quinone): LH86_17570.
* (S)-Lactate => Pyruvate. (S)-Lactate + 2 Ferricytochrome c <=> Pyruvate + 2 Ferrocytochrome c + 2 H+ (R00196, EC 1.1.2.3). Catalysed by L-lactate dehydrogenase (cytochrome): lldD (LH86_10500).
* Ethanol <=> Acetaldehyde. Ethanol + NADP+ <=> Acetaldehyde + NADPH + H+ (R00746, EC 1.1.1.2). Catalysed by alcohol/geraniol dehydrogenase (NADP+): LH86_02475.
* Acetaldehyde <=> Acetyl-CoA. Acetaldehyde + CoA + NAD+ <=> Acetyl-CoA + NADH + H+ (R00228, EC 1.2.1.10). Catalysed by acetaldehyde dehydrogenase / alcohol dehydrogenase: LH86_17210.
* Acetaldehyde <=> Acetate. Acetaldehyde + NAD+ + H2O <=> Acetate + NADH + H+ (R00710, EC 1.2.1.3). Catalysed by aldehyde dehydrogenase (NAD+): LH86_15290.
* Acetaldehyde <=> Acetate. Acetaldehyde + NADP+ + H2O <=> Acetate + NADPH + H+ (R00711, EC 1.2.1.-). Catalysed by aldehyde dehydrogenase: LH86_04350.
* Ethanol <=> Acetaldehyde. Ethanol + NAD+ <=> Acetaldehyde + NADH + H+ (R00754, EC 1.1.1.1). Catalysed by alcohol dehydrogenase: LH86_04125; S-(hydroxymethyl)glutathione dehydrogenase / alcohol dehydrogenase: LH86_15205; acetaldehyde dehydrogenase / alcohol dehydrogenase: LH86_17210.
* (R)-S-Lactoylglutathione => (R)-Lactate. (R)-S-Lactoylglutathione + H2O <=> Glutathione + (R)-Lactate (R01736, EC 3.1.2.6). Catalysed by hydroxyacylglutathione hydrolase: LH86_09545, LH86_12245.
* (R)-Lactaldehyde <=> Methylglyoxal. (R)-Lactaldehyde + NAD+ <=> Methylglyoxal + NADH + H+ (R02527, EC 1.1.1.79). Catalysed by glyoxylate/hydroxypyruvate reductase: ghrA (LH86_12695).
* (R)-S-Lactoylglutathione <=> Methylglyoxal. (R)-S-Lactoylglutathione <=> Glutathione + Methylglyoxal (R02530, EC 4.4.1.5). Catalysed by lactoylglutathione lyase: LH86_14110.
* Ethanol => Acetaldehyde. Ethanol + Ubiquinone <=> Acetaldehyde + Ubiquinol (R09479, EC 1.1.5.5). Catalysed by alcohol dehydrogenase (quinone), cytochrome c subunit: LH86_20630.

## Other genes on the map
* LH86_04880: bifunctional glyoxylate/hydroxypyruvate reductase B [K00090; EC 1.1.1.79, 1.1.1.81, 1.1.1.215]

## Modules complete in this genome
* Phosphate acetyltransferase-acetate kinase pathway, acetyl-CoA => acetate (M00579)
* CAM (Crassulacean acid metabolism), dark (M00168)
* Pyruvate oxidation, pyruvate => acetyl-CoA (M00307)
